One subsystem of AGORA2 Staphylococcus aureus 930918 3, a genome-scale metabolic model of Staphylococcus aureus 930918 3, version 2.01: 11 reactions and 11 genes.

1. adenylsuccinate lyase, EC 4.3.2.2
   N6-(1,2-Dicarboxyethyl)-AMP ⇌ AMP + Fumarate  (cytosol)
   Genes: SA930_RS10585

2. adenylosuccinate lyase, EC 4.3.2.2
   (S)-2-[5-Amino-1-(5-phospho-D-ribosyl)imidazole-4-carboxamido]succinate ⇌ 5-Amino-1-(5-Phospho-D-ribosyl)imidazole-4-carboxamide + Fumarate  (cytosol)
   Genes: SA930_RS10585

3. Phosphoribosylaminoimidazolecarboxamide Formyltransferase, EC 2.1.2.3
   10-Formyltetrahydrofolate + 5-Amino-1-(5-Phospho-D-ribosyl)imidazole-4-carboxamide ⇌ 5-Formamido-1-(5-phospho-D-ribosyl)imidazole-4-carboxamide + 5,6,7,8-Tetrahydrofolate  (cytosol)
   Genes: 452948.4.2232_12.peg

4. IMP Cyclohydrolase, EC 2.1.2.3, 3.5.4.10
   H2O + IMP ⇌ 5-Formamido-1-(5-phospho-D-ribosyl)imidazole-4-carboxamide  (cytosol)
   Genes: 452948.4.2232_12.peg

5. Glutamine Phosphoribosyldiphosphate Amidotransferase, EC 2.4.2.14
   L-glutamine + H2O + 5-Phospho-alpha-D-ribose 1-diphosphate → L-glutamate + Diphosphate + 5-Phospho-beta-D-ribosylamine  (cytosol)
   Genes: 452948.4.2229.peg

6. phosphoribosylglycinamide synthetase, EC 6.3.4.13
   ATP + Glycine + 5-Phospho-beta-D-ribosylamine → ADP + N1-(5-Phospho-D-ribosyl)glycinamide + H+ + phosphate  (cytosol)
   Genes: 452948.4.2233.peg

7. phosphoribosylglycinamide formyltransferase, irreversible, EC 2.1.2.2
   10-Formyltetrahydrofolate + N1-(5-Phospho-D-ribosyl)glycinamide → N2-Formyl-N1-(5-phospho-D-ribosyl)glycinamide + H+ + 5,6,7,8-Tetrahydrofolate  (cytosol)
   Genes: 452948.4.2231_3.peg

8. Phosphoribosylformylglycinamidine Synthase, EC 6.3.5.3
   ATP + N2-Formyl-N1-(5-phospho-D-ribosyl)glycinamide + L-glutamine + H2O → ADP + 2-(Formamido)-N1-(5-phospho-D-ribosyl)acetamidine + L-glutamate + H+ + phosphate  (cytosol)
   Genes: 452948.4.2226_7.peg or 452948.4.2227_6.peg or 452948.4.2228_5.peg

9. phosphoribosylaminoimidazole synthase, EC 6.3.3.1
   ATP + 2-(Formamido)-N1-(5-phospho-D-ribosyl)acetamidine → ADP + 5-amino-1-(5-phospho-D-ribosyl)imidazole + 2 H+ + phosphate  (cytosol)
   Genes: 452948.4.2230_8.peg

10. Phosphoribosylaminoimidazole carboxylase, EC 4.1.1.21
   5-amino-1-(5-phospho-D-ribosyl)imidazole + ATP + Bicarbonate → 5-amino-1-(5-phospho-D-ribosyl)imidazole-4-carboxylate + ADP + H+ + phosphate  (cytosol)
   Genes: 452948.4.2224_9.peg

11. phosphoribosylaminoimidazolesuccinocarboxamide synthase, EC 6.3.2.6
   5-amino-1-(5-phospho-D-ribosyl)imidazole-4-carboxylate + L-aspartate + ATP → (S)-2-[5-Amino-1-(5-phospho-D-ribosyl)imidazole-4-carboxamido]succinate + ADP + H+ + phosphate  (cytosol)
   Genes: 452948.4.2225_10.peg

Subsystem: Purine synthesis